Pentose phosphate pathway in Lactiplantibacillus plantarum
Subsystem of Lactobacillus plantarum strain P86 (Tjmoutinho/Lactobacillus), a genome-scale metabolic model of Lactiplantibacillus plantarum. It holds 13 reactions and 22 genes.
The model file names no subsystems; reactions are grouped by the subsystem or pathway that their identifiers have in BiGG, VMH, KEGG or MetaCyc, so a group may be only a fragment of its pathway.

- ATP + D-Ribose <-> ADP + H+ + ribose-5-phosphate in the cytosol. ATP:D-ribose 5-phosphotransferase (EC 2.7.1.15), encoded by 1590_._333_._peg_._1647 or 1590_._333_._peg_._365.
- ATP + ribose-5-phosphate <-> AMP + H+ + PRPP in the cytosol. ATP:D-ribose-5-phosphate diphosphotransferase (EC 2.7.6.1), encoded by 1590_._333_._peg_._1420 or 1590_._333_._peg_._2881.
- Glyceraldehyde3-phosphate + Sedoheptulose7-phosphate <-> ribose-5-phosphate + D-Xylulose5-phosphate in the cytosol. Sedoheptulose-7-phosphate:D-glyceraldehyde-3-phosphate glycolaldehyde transferase (EC 2.2.1.1), encoded by 1590_._333_._peg_._1848 or 1590_._333_._peg_._2909 or 1590_._333_._peg_._46.
- Ribose 1-phosphate <-> ribose-5-phosphate in the cytosol. D-Ribose 1,5-phosphomutase (EC 5.4.2.2, 5.4.2.7), encoded by 1590_._333_._peg_._287 or 1590_._333_._peg_._315.
- D-Ribulose5-phosphate <-> D-Xylulose5-phosphate in the cytosol. D-Ribulose-5-phosphate 3-epimerase (EC 5.1.3.1), encoded by (1590_._333_._peg_._1007 or 1590_._333_._peg_._44) or 1590_._333_._peg_._2607.
- Phosphate + D-Xylulose5-phosphate -> H2O + Glyceraldehyde3-phosphate + Acetylphosphate in the cytosol. D-Xylulose 5-phosphate D-glyceraldehyde-3-phosphate-lyase (adding phosphate; acetyl-phosphate-forming) (EC 4.1.2.22, 4.1.2.9), encoded by 1590_._333_._peg_._1320 or 1590_._333_._peg_._33.
- Glyceraldehyde3-phosphate + Sedoheptulose7-phosphate <-> D-fructose-6-phosphate + D-Erythrose4-phosphate in the cytosol. sedoheptulose-7-phosphate:D-glyceraldehyde-3-phosphate glyceronetransferase (EC 2.2.1.2), encoded by 1590_._333_._peg_._2903 or 1590_._333_._peg_._45.
- ATP + 2-keto-3-deoxygluconate <-> ADP + H+ + 2-Keto-3-deoxy-6-phosphogluconate in the cytosol. ATP:2-dehydro-3-deoxy-D-gluconate 6-phosphotransferase (EC 2.7.1.178, 2.7.1.45), encoded by 1590_._333_._peg_._249.
- ADP + H+ + deoxyribose-5-phosphate <-> ATP + Thyminose in the cytosol. Deoxyribokinase (EC 2.7.1.15), encoded by 1590_._333_._peg_._1647 or 1590_._333_._peg_._365.
- ATP + GLCN <-> ADP + H+ + 6-Phospho-D-gluconate in the cytosol. ATP:D-Gluconate 6-phosphotransferase (EC 2.7.1.12), encoded by 1590_._333_._peg_._2822 or 1590_._333_._peg_._2822.
- NADP + 6-Phospho-D-gluconate -> NADPH + CO2 + D-Ribulose5-phosphate in the cytosol. 6-Phospho-D-gluconate:NADP+ 2-oxidoreductase (decarboxylating) (EC 1.1.1.351, 1.1.1.44), encoded by 1590_._333_._peg_._2823 or 1590_._333_._peg_._936.
- NADP + beta-D-Glucose 6-phosphate <-> NADPH + H+ + 6-phospho-D-glucono-1-5-lactone in the cytosol. beta-D-Glucose-6-phosphate:NADP+ 1-oxoreductase (EC 1.1.1.49), encoded by 1590_._333_._peg_._1339.
- H2O + 6-phospho-D-glucono-1-5-lactone -> H+ + 6-Phospho-D-gluconate in the cytosol. 6-Phospho-D-glucono-1,5-lactone lactonohydrolase (EC 3.1.1.31), encoded by 1590_._333_._peg_._2657.

Genes: 1590_._333_._peg_._1647, 1590_._333_._peg_._365, 1590_._333_._peg_._249, 1590_._333_._peg_._1007, 1590_._333_._peg_._44, 1590_._333_._peg_._2607, 1590_._333_._peg_._2657, 1590_._333_._peg_._2903, 1590_._333_._peg_._45, 1590_._333_._peg_._1420, 1590_._333_._peg_._2881, 1590_._333_._peg_._2823, 1590_._333_._peg_._936, 1590_._333_._peg_._1320, 1590_._333_._peg_._33, 1590_._333_._peg_._1848, 1590_._333_._peg_._2909, 1590_._333_._peg_._46, 1590_._333_._peg_._2822, 1590_._333_._peg_._1339, 1590_._333_._peg_._287, 1590_._333_._peg_._315